A KEGG organism pathway
Organism: Legionella fallonii (Prokaryotes > Bacteria > other Gammaproteobacteria > Legionella) (part 3 of 6)
The steps and any description are KEGG's general ones. This genome's genes are matched to them by orthology.

[Reaction sequence 36]
3) L-Glutamate 5-semialdehyde <=> (S)-1-Pyrroline-5-carboxylate. L-Glutamate 5-semialdehyde <=> (S)-1-Pyrroline-5-carboxylate + H2O (R03314). Non-enzymatic.
4) (S)-1-Pyrroline-5-carboxylate <=> L-Proline. L-Proline + NADP+ <=> (S)-1-Pyrroline-5-carboxylate + NADPH + H+ (R01251, EC 1.5.1.2). Catalysed by pyrroline-5-carboxylate reductase: proC (LFA_2214).

[Reaction sequence 37]
1) alpha-D-Glucose <=> alpha-D-Glucose 6-phosphate. Reaction R01786 (glk), as in step 1 of reaction sequence 5.
2) alpha-D-Glucose 6-phosphate <=> D-Glucose 1-phosphate. D-Glucose 1-phosphate <=> alpha-D-Glucose 6-phosphate (R00959, EC 5.4.2.2). Catalysed by phosphomannomutase / phosphoglucomutase: algC (LFA_2600), algC (LFA_3349).
3) D-Glucose 1-phosphate <=> UDP-glucose. UTP + D-Glucose 1-phosphate <=> Diphosphate + UDP-glucose (R00289, EC 2.7.7.9). Catalysed by UTP--glucose-1-phosphate uridylyltransferase: yngB (LFA_3358).

[Reaction sequence 38]
1) Pyruvate + Thiamin diphosphate => 2-(alpha-Hydroxyethyl)thiamine diphosphate. Pyruvate + Thiamin diphosphate <=> 2-(alpha-Hydroxyethyl)thiamine diphosphate + CO2 (R00014, EC 1.2.4.1, 2.2.1.6). Catalysed by pyruvate dehydrogenase E1 component: aceE (LFA_1521); acetolactate synthase I/II/III large subunit: alsS (LFA_3231), budB (LFA_3751).
2) 2-(alpha-Hydroxyethyl)thiamine diphosphate + Enzyme N6-(lipoyl)lysine <=> [Dihydrolipoyllysine-residue acetyltransferase] S-acetyldihydrolipoyllysine + Thiamin diphosphate (R03270, EC 1.2.4.1). Catalysed by pyruvate dehydrogenase E1 component: aceE.
3) [Dihydrolipoyllysine-residue acetyltransferase] S-acetyldihydrolipoyllysine => Acetyl-CoA + Enzyme N6-(dihydrolipoyl)lysine. Acetyl-CoA + Enzyme N6-(dihydrolipoyl)lysine <=> CoA + [Dihydrolipoyllysine-residue acetyltransferase] S-acetyldihydrolipoyllysine (R02569, EC 2.3.1.12). Catalysed by pyruvate dehydrogenase E2 component (dihydrolipoyllysine-residue acetyltransferase): aceF (LFA_1520).
* Alternative to steps 1-3: Pyruvate <=> Acetyl-CoA. Pyruvate + CoA + NAD+ <=> Acetyl-CoA + CO2 + NADH + H+ (R00209, EC 1.2.1.104). Catalysed by pyruvate dehydrogenase E1 component: aceE; dihydrolipoyl dehydrogenase: lpd; pyruvate dehydrogenase E2 component (dihydrolipoyllysine-residue acetyltransferase): aceF. Alternatively: 2 Reduced ferredoxin + Acetyl-CoA + CO2 + 2 H+ <=> 2 Oxidized ferredoxin + Pyruvate + CoA (R01196, EC 1.2.7.11). Catalysed by 2-oxoglutarate/2-oxoacid ferredoxin oxidoreductase subunit alpha: korA; 2-oxoglutarate/2-oxoacid ferredoxin oxidoreductase subunit beta: LFA_1024.
4) Enzyme N6-(dihydrolipoyl)lysine <=> Enzyme N6-(lipoyl)lysine. Reaction R07618 (lpd), as in step 6 of reaction sequence 3.

[Reaction sequence 39]
1) Phosphatidylethanolamine <=> Phosphatidyl-N-methylethanolamine. S-Adenosyl-L-methionine + Phosphatidylethanolamine <=> S-Adenosyl-L-homocysteine + Phosphatidyl-N-methylethanolamine (R02056, EC 2.1.1.17). Catalysed by phosphatidylethanolamine/phosphatidyl-N-methylethanolamine N-methyltransferase: LFA_0551.
2) Phosphatidyl-N-methylethanolamine <=> Phosphatidyl-N-dimethylethanolamine. S-Adenosyl-L-methionine + Phosphatidyl-N-methylethanolamine <=> S-Adenosyl-L-homocysteine + Phosphatidyl-N-dimethylethanolamine (R03424, EC 2.1.1.71). Catalysed by phosphatidylethanolamine/phosphatidyl-N-methylethanolamine N-methyltransferase: LFA_0551.
3) Phosphatidyl-N-dimethylethanolamine <=> Phosphatidylcholine. S-Adenosyl-L-methionine + Phosphatidyl-N-dimethylethanolamine <=> S-Adenosyl-L-homocysteine + Phosphatidylcholine (R01320, EC 2.1.1.71). Catalysed by phosphatidylethanolamine/phosphatidyl-N-methylethanolamine N-methyltransferase: LFA_0551.

[Reaction sequence 40]
1) Phosphatidate <=> CDP-diacylglycerol. CTP + Phosphatidate <=> Diphosphate + CDP-diacylglycerol (R01799, EC 2.7.7.41). Catalysed by phosphatidate cytidylyltransferase: LFA_2626.
2) CDP-diacylglycerol <=> Phosphatidylserine. CDP-diacylglycerol + L-Serine <=> CMP + Phosphatidylserine (R01800, EC 2.7.8.8). Catalysed by CDP-diacylglycerol---serine O-phosphatidyltransferase: LFA_2648.
3) Phosphatidylserine <=> Phosphatidylethanolamine. Phosphatidylserine <=> Phosphatidylethanolamine + CO2 (R02055, EC 4.1.1.65). Catalysed by phosphatidylserine decarboxylase: psd (LFA_3746).

[Reaction sequence 41]
1) D-Fructose 6-phosphate <=> D-Mannose 6-phosphate. D-Mannose 6-phosphate <=> D-Fructose 6-phosphate (R00772, EC 5.3.1.8). Catalysed by mannose-1-phosphate guanylyltransferase / mannose-6-phosphate isomerase: algA (LFA_3618).
2) D-Mannose 6-phosphate <=> D-Mannose 1-phosphate (R01818, EC 5.4.2.8). Catalysed by phosphomannomutase / phosphoglucomutase: algC.
3) D-Mannose 1-phosphate <=> GDP-mannose. GTP + D-Mannose 1-phosphate <=> Diphosphate + GDP-mannose (R00885, EC 2.7.7.13). Catalysed by mannose-1-phosphate guanylyltransferase / mannose-6-phosphate isomerase: algA.

[Reaction sequence 42]
1) L-Glutamate <=> gamma-L-Glutamyl-L-cysteine. ATP + L-Glutamate + L-Cysteine <=> ADP + Orthophosphate + gamma-L-Glutamyl-L-cysteine (R00894, EC 6.3.2.2). Catalysed by glutamate---cysteine ligase: gshA (LFA_2003).
2) gamma-L-Glutamyl-L-cysteine <=> Glutathione. ATP + gamma-L-Glutamyl-L-cysteine + Glycine <=> ADP + Orthophosphate + Glutathione (R00497, EC 6.3.2.3). Catalysed by glutathione synthase: gshB (LFA_2002).

[Reaction sequence 43]
1) Acetyl-CoA <=> Acetyl phosphate. Acetyl-CoA + Orthophosphate <=> CoA + Acetyl phosphate (R00230, EC 2.3.1.8). Catalysed by phosphate acetyltransferase: pta (LFA_3122), LFA_pA0055.
2) Acetyl phosphate <=> Acetate. ATP + Acetate <=> ADP + Acetyl phosphate (R00315, EC 2.7.2.1). Catalysed by acetate kinase: ackA (LFA_3123), ackA (LFA_pA0056).

[Reaction sequence 44]
1) L-Proline <=> (S)-1-Pyrroline-5-carboxylate. L-Proline + Quinone <=> (S)-1-Pyrroline-5-carboxylate + Hydroquinone (R01253, EC 1.5.5.2). Catalysed by RHH-type transcriptional regulator, proline utilization regulon repressor / proline dehydrogenase / delta 1-pyrroline-5-carboxylate dehydrogenase: LFA_1703.
2) (S)-1-Pyrroline-5-carboxylate <=> L-Glutamate 5-semialdehyde. L-Glutamate 5-semialdehyde <=> (S)-1-Pyrroline-5-carboxylate + H2O (R03314). Non-enzymatic.
3) L-Glutamate 5-semialdehyde <=> L-Glutamate. L-Glutamate 5-semialdehyde + NADP+ + H2O <=> L-Glutamate + NADPH + H+ (R13148, EC 1.2.1.88). Catalysed by RHH-type transcriptional regulator, proline utilization regulon repressor / proline dehydrogenase / delta 1-pyrroline-5-carboxylate dehydrogenase: LFA_1703.

[Reaction sequence 45 (genes listed for only part of it)]
1) GTP <=> Formamidopyrimidine nucleoside triphosphate. Reaction R00428 (folE), as in step 1 of reaction sequence 11.
2) Formamidopyrimidine nucleoside triphosphate <=> 2,5-Diaminopyrimidine nucleoside triphosphate. Reaction R05046 (folE), as in step 2 of reaction sequence 11.
3) 2,5-Diaminopyrimidine nucleoside triphosphate <=> 2,5-Diamino-6-(5'-triphosphoryl-3',4'-trihydroxy-2'-oxopentyl)-amino-4-oxopyrimidine. Reaction R05048 (folE), as in step 3 of reaction sequence 11.
4) 2,5-Diamino-6-(5'-triphosphoryl-3',4'-trihydroxy-2'-oxopentyl)-amino-4-oxopyrimidine <=> 7,8-Dihydroneopterin 3'-triphosphate. Reaction R04639 (folE), as in step 4 of reaction sequence 11.
5) 7,8-Dihydroneopterin 3'-triphosphate <=> Dihydroneopterin phosphate. Reaction R04638. No gene is listed for this step.
6) Dihydroneopterin phosphate <=> 7,8-Dihydroneopterin. Reaction R04621. No gene is listed for this step.
7) 7,8-Dihydroneopterin <=> 6-(Hydroxymethyl)-7,8-dihydropterin. 7,8-Dihydroneopterin <=> Glycolaldehyde + 6-(Hydroxymethyl)-7,8-dihydropterin (R03504, EC 4.1.2.25). Catalysed by 7,8-dihydroneopterin aldolase/epimerase/oxygenase: LFA_2232.
8) 6-(Hydroxymethyl)-7,8-dihydropterin <=> 6-Hydroxymethyl-7,8-dihydropterin diphosphate. ATP + 6-(Hydroxymethyl)-7,8-dihydropterin <=> AMP + 6-Hydroxymethyl-7,8-dihydropterin diphosphate (R03503, EC 2.7.6.3). Catalysed by 2-amino-4-hydroxy-6-hydroxymethyldihydropteridine diphosphokinase: folK (LFA_1599).
9) From the product of step 7: 6-(Hydroxymethyl)-7,8-dihydropterin <=> Dihydropteroate. 6-(Hydroxymethyl)-7,8-dihydropterin + 4-Aminobenzoate <=> Dihydropteroate + H2O (R03066, EC 2.5.1.15). Catalysed by dihydropteroate synthase: folP (LFA_3502).
10) From the product of step 8: 6-Hydroxymethyl-7,8-dihydropterin diphosphate <=> Dihydropteroate. 6-Hydroxymethyl-7,8-dihydropterin diphosphate + 4-Aminobenzoate <=> Diphosphate + Dihydropteroate (R03067, EC 2.5.1.15). Catalysed by dihydropteroate synthase: folP.
11) Dihydropteroate <=> Dihydrofolate. ATP + Dihydropteroate + L-Glutamate <=> ADP + Orthophosphate + Dihydrofolate (R02237, EC 6.3.2.12, 6.3.2.17). Catalysed by dihydrofolate synthase / folylpolyglutamate synthase: folC (LFA_1268).
12) Dihydrofolate <=> Tetrahydrofolate. Tetrahydrofolate + NAD+ <=> Dihydrofolate + NADH + H+ (R00936, EC 1.5.1.3). Catalysed by dihydrofolate reductase: folA (LFA_0311). Alternatively: Tetrahydrofolate + NADP+ <=> Dihydrofolate + NADPH + H+ (R00939, EC 1.5.1.3). Catalysed by dihydrofolate reductase: folA.

[Reaction sequence 46 (genes listed for only part of it)]
1) Acetyl-CoA <=> Pyruvate. Reaction R01196 (korA, LFA_1024), as in the alternative to steps 1-3 of reaction sequence 38.
2) Pyruvate <=> Phosphoenolpyruvate. ATP + Pyruvate + H2O <=> AMP + Phosphoenolpyruvate + Orthophosphate (R00199, EC 2.7.9.2). Catalysed by pyruvate, water dikinase: pps (LFA_0845).
3) Phosphoenolpyruvate <=> Oxaloacetate. Reaction R00345. No gene is listed for this step.
* Alternative to steps 2-3: Pyruvate <=> Oxaloacetate. ATP + Pyruvate + HCO3- <=> ADP + Orthophosphate + Oxaloacetate (R00344, EC 6.4.1.1). Catalysed by pyruvate carboxylase subunit A: cfiB (LFA_0408); pyruvate carboxylase subunit B: pycB (LFA_2657).
4) Oxaloacetate <=> (S)-Malate. Reaction R00342 (mdh), as in step 10 of reaction sequence 3.
5) (S)-Malate <=> Fumarate. Reaction R01082 (fumC), as in step 9 of reaction sequence 3.
6) Fumarate <=> Succinate. Reaction R02164 (sdhA, sdhB, sdhC, sdhD), as in step 8 of reaction sequence 3.
7) Succinate <=> Succinyl-CoA. Reaction R00405 (sucD, sucC), as in step 7 of reaction sequence 3.
8) Succinyl-CoA <=> 2-Oxoglutarate. Reaction R01197 (korA, LFA_1024), as in the alternative to steps 4-5 of reaction sequence 3.
9) 2-Oxoglutarate <=> Isocitrate. Reaction R00267 (icd), as in step 3 of reaction sequence 3.
10) Isocitrate <=> cis-Aconitate. Reaction R01900 (acnA, LFA_3593), as in step 2 of reaction sequence 3.
11) cis-Aconitate <=> Citrate. Reaction R01325 (acnA, LFA_3593), as in step 2 of reaction sequence 3.
12) Citrate <=> (3S)-Citryl-CoA. Reaction R01322. No gene is listed for this step.
13) (3S)-Citryl-CoA <=> Oxaloacetate + Acetyl-CoA. Reaction R00354. No gene is listed for this step.

[Reaction sequence 47 (genes listed for only part of it)]
1) 5-Phospho-alpha-D-ribose 1-diphosphate + L-Glutamine <=> 5-Phosphoribosylamine. 5-Phosphoribosylamine + Diphosphate + L-Glutamate <=> L-Glutamine + 5-Phospho-alpha-D-ribose 1-diphosphate + H2O (R01072, EC 2.4.2.14). Catalysed by amidophosphoribosyltransferase: purF (LFA_1688).
2) 5-Phosphoribosylamine <=> 5'-Phosphoribosylglycinamide. ATP + 5-Phosphoribosylamine + Glycine <=> ADP + Orthophosphate + 5'-Phosphoribosylglycinamide (R04144, EC 6.3.4.13). Catalysed by phosphoribosylamine---glycine ligase: purD (LFA_1687).
3) 5'-Phosphoribosylglycinamide <=> 5'-Phosphoribosyl-N-formylglycinamide. 10-Formyltetrahydrofolate + 5'-Phosphoribosylglycinamide <=> Tetrahydrofolate + 5'-Phosphoribosyl-N-formylglycinamide (R04325, EC 2.1.2.2). Catalysed by phosphoribosylglycinamide formyltransferase 1: purN (LFA_1686).
4) 5'-Phosphoribosyl-N-formylglycinamide <=> 2-(Formamido)-N1-(5'-phosphoribosyl)acetamidine. ATP + 5'-Phosphoribosyl-N-formylglycinamide + L-Glutamine + H2O <=> ADP + Orthophosphate + 2-(Formamido)-N1-(5'-phosphoribosyl)acetamidine + L-Glutamate (R04463, EC 6.3.5.3). Catalysed by phosphoribosylformylglycinamidine synthase subunit PurQ / glutaminase: purQ (LFA_1690); phosphoribosylformylglycinamidine synthase subunit PurL: purL (LFA_1692).
5) 2-(Formamido)-N1-(5'-phosphoribosyl)acetamidine <=> Aminoimidazole ribotide. ATP + 2-(Formamido)-N1-(5'-phosphoribosyl)acetamidine <=> ADP + Orthophosphate + Aminoimidazole ribotide (R04208, EC 6.3.3.1). Catalysed by phosphoribosylformylglycinamidine cyclo-ligase: purM (LFA_1691).
6) Aminoimidazole ribotide <=> 5-Carboxyamino-1-(5-phospho-D-ribosyl)imidazole. Reaction R07404. No gene is listed for this step.
7) 5-Carboxyamino-1-(5-phospho-D-ribosyl)imidazole <=> 1-(5-Phospho-D-ribosyl)-5-amino-4-imidazolecarboxylate (R07405, EC 5.4.99.18). Catalysed by 5-(carboxyamino)imidazole ribonucleotide mutase: purE (LFA_1685).
8) 1-(5-Phospho-D-ribosyl)-5-amino-4-imidazolecarboxylate <=> 1-(5'-Phosphoribosyl)-5-amino-4-(N-succinocarboxamide)-imidazole. ATP + 1-(5-Phospho-D-ribosyl)-5-amino-4-imidazolecarboxylate + L-Aspartate <=> ADP + Orthophosphate + 1-(5'-Phosphoribosyl)-5-amino-4-(N-succinocarboxamide)-imidazole (R04591, EC 6.3.2.6). Catalysed by phosphoribosylaminoimidazole-succinocarboxamide synthase: purC (LFA_1689).
9) 1-(5'-Phosphoribosyl)-5-amino-4-(N-succinocarboxamide)-imidazole <=> 1-(5'-Phosphoribosyl)-5-amino-4-imidazolecarboxamide. 1-(5'-Phosphoribosyl)-5-amino-4-(N-succinocarboxamide)-imidazole <=> Fumarate + 1-(5'-Phosphoribosyl)-5-amino-4-imidazolecarboxamide (R04559, EC 4.3.2.2). Catalysed by adenylosuccinate lyase: purB.
10) 1-(5'-Phosphoribosyl)-5-amino-4-imidazolecarboxamide <=> 1-(5'-Phosphoribosyl)-5-formamido-4-imidazolecarboxamide. 10-Formyltetrahydrofolate + 1-(5'-Phosphoribosyl)-5-amino-4-imidazolecarboxamide <=> Tetrahydrofolate + 1-(5'-Phosphoribosyl)-5-formamido-4-imidazolecarboxamide (R04560, EC 2.1.2.3). Catalysed by phosphoribosylaminoimidazolecarboxamide formyltransferase / IMP cyclohydrolase: purH (LFA_2662).
11) 1-(5'-Phosphoribosyl)-5-formamido-4-imidazolecarboxamide <=> IMP. IMP + H2O <=> 1-(5'-Phosphoribosyl)-5-formamido-4-imidazolecarboxamide (R01127, EC 3.5.4.10). Catalysed by phosphoribosylaminoimidazolecarboxamide formyltransferase / IMP cyclohydrolase: purH.

[Reaction sequence 48 (genes listed for only part of it)]
1) UDP-N-acetyl-alpha-D-glucosamine <=> UDP-3-O-(3-hydroxytetradecanoyl)-N-acetylglucosamine. (3R)-3-Hydroxytetradecanoyl-[acyl-carrier protein] + UDP-N-acetyl-alpha-D-glucosamine <=> Acyl-carrier protein + UDP-3-O-(3-hydroxytetradecanoyl)-N-acetylglucosamine (R04567, EC 2.3.1.129). Catalysed by UDP-N-acetylglucosamine acyltransferase: lpxA (LFA_2619), lpxA (LFA_3719).
2) UDP-3-O-(3-hydroxytetradecanoyl)-N-acetylglucosamine <=> UDP-3-O-(3-hydroxytetradecanoyl)-D-glucosamine. UDP-3-O-(3-hydroxytetradecanoyl)-N-acetylglucosamine + H2O <=> UDP-3-O-(3-hydroxytetradecanoyl)-D-glucosamine + Acetate (R04587, EC 3.5.1.108). Catalysed by UDP-3-O-[3-hydroxymyristoyl] N-acetylglucosamine deacetylase: lpxC (LFA_2542).
3) UDP-3-O-(3-hydroxytetradecanoyl)-D-glucosamine <=> UDP-2,3-bis(3-hydroxytetradecanoyl)glucosamine. UDP-3-O-(3-hydroxytetradecanoyl)-D-glucosamine + (3R)-3-Hydroxytetradecanoyl-[acyl-carrier protein] <=> UDP-2,3-bis(3-hydroxytetradecanoyl)glucosamine + Acyl-carrier protein (R04550, EC 2.3.1.191). Catalysed by UDP-3-O-[3-hydroxymyristoyl] glucosamine N-acyltransferase: lpxD (LFA_0126), lpxD (LFA_2621), lpxD (LFA_3718).
4) UDP-2,3-bis(3-hydroxytetradecanoyl)glucosamine <=> Lipid X. UDP-2,3-bis(3-hydroxytetradecanoyl)glucosamine + H2O <=> UMP + Lipid X (R04549, EC 3.6.1.54). Catalysed by UDP-2,3-diacylglucosamine hydrolase: lpxH (LFA_1612).
5) UDP-2,3-bis(3-hydroxytetradecanoyl)glucosamine + Lipid X <=> Lipid A disaccharide. UDP-2,3-bis(3-hydroxytetradecanoyl)glucosamine + Lipid X <=> UDP + Lipid A disaccharide (R04606, EC 2.4.1.182). Catalysed by lipid-A-disaccharide synthase: lpxB (LFA_1296), lpxB (LFA_3717).
6) Lipid A disaccharide <=> 2,3,2'3'-Tetrakis(3-hydroxytetradecanoyl)-D-glucosaminyl-1,6-beta-D-glucosamine 1,4'-bisphosphate. ATP + Lipid A disaccharide <=> ADP + 2,3,2'3'-Tetrakis(3-hydroxytetradecanoyl)-D-glucosaminyl-1,6-beta-D-glucosamine 1,4'-bisphosphate (R04657, EC 2.7.1.130). Catalysed by tetraacyldisaccharide 4'-kinase: lpxK (LFA_1963).
7) 2,3,2'3'-Tetrakis(3-hydroxytetradecanoyl)-D-glucosaminyl-1,6-beta-D-glucosamine 1,4'-bisphosphate <=> 3-Deoxy-D-manno-octulosonyl-lipid IV(A). 2,3,2'3'-Tetrakis(3-hydroxytetradecanoyl)-D-glucosaminyl-1,6-beta-D-glucosamine 1,4'-bisphosphate + CMP-3-deoxy-D-manno-octulosonate <=> 3-Deoxy-D-manno-octulosonyl-lipid IV(A) + CMP (R04658, EC 2.4.99.12). Catalysed by 3-deoxy-D-manno-octulosonic-acid transferase: waaA (LFA_3240).
8) 3-Deoxy-D-manno-octulosonyl-lipid IV(A) <=> KDO2-lipid IVA. 3-Deoxy-D-manno-octulosonyl-lipid IV(A) + CMP-3-deoxy-D-manno-octulosonate <=> KDO2-lipid IVA + CMP (R05074, EC 2.4.99.13). Catalysed by 3-deoxy-D-manno-octulosonic-acid transferase: waaA.
9) KDO2-lipid IVA <=> Lauroyl-KDO2-lipid IV(A). Dodecanoyl-[acyl-carrier protein] + KDO2-lipid IVA <=> Lauroyl-KDO2-lipid IV(A) + Acyl-carrier protein (R05146, EC 2.3.1.241). Catalysed by Kdo2-lipid IVA lauroyltransferase/acyltransferase: waaM (LFA_2775), LFA_3715, LFA_3716.
10) Lauroyl-KDO2-lipid IV(A) <=> KDO2-lipid A. Reaction R05075. No gene is listed for this step.

[Reaction sequence 49 (genes listed for only part of it)]
1) beta-D-Glucose 6-phosphate <=> D-Glucono-1,5-lactone 6-phosphate. Reaction R02736 (zwf), as in step 1 of reaction sequence 27. Alternatively: beta-D-Glucose 6-phosphate + NAD+ <=> D-Glucono-1,5-lactone 6-phosphate + NADH + H+ (R10907, EC 1.1.1.363). Catalysed by glucose-6-phosphate 1-dehydrogenase: zwf.
2) D-Glucono-1,5-lactone 6-phosphate <=> 6-Phospho-D-gluconate. Reaction R02035 (LFA_2695), as in step 2 of reaction sequence 27.
3) 6-Phospho-D-gluconate <=> D-Ribulose 5-phosphate. Reaction R01528 or R10221. No gene is listed for this step.
4) D-Ribulose 5-phosphate <=> D-Xylulose 5-phosphate (R01529, EC 5.1.3.1). Catalysed by ribulose-phosphate 3-epimerase: rpe (LFA_2840).
5) From the product of step 3: D-Ribulose 5-phosphate <=> D-Ribose 5-phosphate. D-Ribose 5-phosphate <=> D-Ribulose 5-phosphate (R01056, EC 5.3.1.6). Catalysed by ribose 5-phosphate isomerase A: rpiA (LFA_0119); ribose 5-phosphate isomerase B: LFA_0671.
6) D-Ribose 5-phosphate + D-Xylulose 5-phosphate <=> Sedoheptulose 7-phosphate + D-Glyceraldehyde 3-phosphate. Sedoheptulose 7-phosphate + D-Glyceraldehyde 3-phosphate <=> D-Ribose 5-phosphate + D-Xylulose 5-phosphate (R01641, EC 2.2.1.1). Catalysed by transketolase: tktA (LFA_0199).
7) Sedoheptulose 7-phosphate + D-Glyceraldehyde 3-phosphate <=> D-Erythrose 4-phosphate + D-Fructose 6-phosphate. Reaction R08575. No gene is listed for this step.
8) D-Erythrose 4-phosphate + D-Xylulose 5-phosphate <=> D-Fructose 6-phosphate + D-Glyceraldehyde 3-phosphate. D-Fructose 6-phosphate + D-Glyceraldehyde 3-phosphate <=> D-Erythrose 4-phosphate + D-Xylulose 5-phosphate (R01067, EC 2.2.1.1). Catalysed by transketolase: tktA.
9) D-Fructose 6-phosphate <=> alpha-D-Glucose 6-phosphate. Reaction R13199 (pgi), as in step 2 of reaction sequence 5.
10) alpha-D-Glucose 6-phosphate <=> beta-D-Glucose 6-phosphate (R02739, EC 5.3.1.9). Catalysed by glucose-6-phosphate isomerase: pgi.

[Reaction sequence 50 (genes listed for only part of it)]
1) GTP <=> 2,5-Diamino-6-(5-phospho-D-ribosylamino)pyrimidin-4(3H)-one. GTP + 4 H2O <=> Formate + 2,5-Diamino-6-(5-phospho-D-ribosylamino)pyrimidin-4(3H)-one + 2 Orthophosphate (R00425, EC 3.5.4.25). Catalysed by 3,4-dihydroxy 2-butanone 4-phosphate synthase / GTP cyclohydrolase II: ribBA (LFA_1120).
2) 2,5-Diamino-6-(5-phospho-D-ribosylamino)pyrimidin-4(3H)-one <=> 5-Amino-6-(5'-phosphoribosylamino)uracil. 2,5-Diamino-6-(5-phospho-D-ribosylamino)pyrimidin-4(3H)-one + H2O <=> 5-Amino-6-(5'-phosphoribosylamino)uracil + Ammonia (R03459, EC 3.5.4.26). Catalysed by diaminohydroxyphosphoribosylaminopyrimidine deaminase / 5-amino-6-(5-phosphoribosylamino)uracil reductase: ribD (LFA_1118).
3) 5-Amino-6-(5'-phosphoribosylamino)uracil <=> 5-Amino-6-(5'-phospho-D-ribitylamino)uracil. 5-Amino-6-(5'-phospho-D-ribitylamino)uracil + NADP+ <=> 5-Amino-6-(5'-phosphoribosylamino)uracil + NADPH + H+ (R03458, EC 1.1.1.193). Catalysed by diaminohydroxyphosphoribosylaminopyrimidine deaminase / 5-amino-6-(5-phosphoribosylamino)uracil reductase: ribD.
4) 5-Amino-6-(5'-phospho-D-ribitylamino)uracil <=> 5-Amino-6-(1-D-ribitylamino)uracil. Reaction R07280. No gene is listed for this step.
5) New starting compound: D-Ribulose 5-phosphate <=> L-3,4-Dihydroxybutan-2-one 4-phosphate. D-Ribulose 5-phosphate <=> L-3,4-Dihydroxybutan-2-one 4-phosphate + Formate (R07281, EC 4.1.99.12). Catalysed by 3,4-dihydroxy 2-butanone 4-phosphate synthase / GTP cyclohydrolase II: ribBA.
6) 5-Amino-6-(1-D-ribitylamino)uracil + L-3,4-Dihydroxybutan-2-one 4-phosphate <=> 6,7-Dimethyl-8-(D-ribityl)lumazine. 5-Amino-6-(1-D-ribitylamino)uracil + L-3,4-Dihydroxybutan-2-one 4-phosphate <=> 6,7-Dimethyl-8-(D-ribityl)lumazine + 2 H2O + Orthophosphate (R04457, EC 2.5.1.78). Catalysed by 6,7-dimethyl-8-ribityllumazine synthase: ribE (LFA_1121).
7) 6,7-Dimethyl-8-(D-ribityl)lumazine <=> Riboflavin. 2 6,7-Dimethyl-8-(D-ribityl)lumazine <=> Riboflavin + 5-Amino-6-(1-D-ribitylamino)uracil (R00066, EC 2.5.1.9). Catalysed by riboflavin synthase: ribE (LFA_1119).
8) Riboflavin <=> FMN. ATP + Riboflavin <=> ADP + FMN (R00549, EC 2.7.1.26). Catalysed by riboflavin kinase / FMN adenylyltransferase: ribF (LFA_1013).
9) FMN <=> FAD. ATP + FMN <=> Diphosphate + FAD (R00161, EC 2.7.7.2). Catalysed by riboflavin kinase / FMN adenylyltransferase: ribF.

[Reaction sequence 51 (genes listed for only part of it)]
1) Chorismate <=> 4-Hydroxybenzoate. Reaction R01302. No gene is listed for this step.
2) 4-Hydroxybenzoate + all-trans-Polyprenyl diphosphate <=> 4-Hydroxy-3-polyprenylbenzoate. all-trans-Polyprenyl diphosphate + 4-Hydroxybenzoate <=> 4-Hydroxy-3-polyprenylbenzoate + Diphosphate (R05000, EC 2.5.1.39). Catalysed by 4-hydroxybenzoate polyprenyltransferase: ubiA (LFA_1377).
3) 4-Hydroxy-3-polyprenylbenzoate <=> 2-Polyprenylphenol. 2-Polyprenylphenol + CO2 <=> 4-Hydroxy-3-polyprenylbenzoate (R04985, EC 4.1.1.98). Catalysed by 4-hydroxy-3-polyprenylbenzoate decarboxylase: ubiD (LFA_3705); flavin prenyltransferase: ubiX (LFA_3614).
4) 2-Polyprenylphenol <=> 2-Polyprenyl-6-hydroxyphenol. 2-Polyprenylphenol + NADPH + H+ + Oxygen <=> 2-Polyprenyl-6-hydroxyphenol + NADP+ + H2O (R08768, EC 1.14.13.240). Catalysed by 2-polyprenylphenol 6-hydroxylase: LFA_0103.
5) 2-Polyprenyl-6-hydroxyphenol <=> 2-Polyprenyl-6-methoxyphenol. 2-Polyprenyl-6-hydroxyphenol + S-Adenosyl-L-methionine <=> 2-Polyprenyl-6-methoxyphenol + S-Adenosyl-L-homocysteine (R08769, EC 2.1.1.222). Catalysed by 2-polyprenyl-6-hydroxyphenyl methylase / 3-demethylubiquinone-9 3-methyltransferase: ubiG (LFA_1709).
6) 2-Polyprenyl-6-methoxyphenol <=> 2-Methoxy-6-all-trans-polyprenyl-1,4-benzoquinol. 2-Polyprenyl-6-methoxyphenol + Oxygen <=> 2-Methoxy-6-all-trans-polyprenyl-1,4-benzoquinol + H2O (R12658, EC 1.14.13.-). Catalysed by 2-octaprenyl-6-methoxyphenol hydroxylase: LFA_0102.
7) 2-Methoxy-6-all-trans-polyprenyl-1,4-benzoquinol <=> 5-Methoxy-2-methyl-3-(all-trans-polyprenyl)benzene-1,4-diol. S-Adenosyl-L-methionine + 2-Methoxy-6-all-trans-polyprenyl-1,4-benzoquinol <=> S-Adenosyl-L-homocysteine + 5-Methoxy-2-methyl-3-(all-trans-polyprenyl)benzene-1,4-diol (R09737, EC 2.1.1.201). Catalysed by demethylmenaquinone methyltransferase / 2-methoxy-6-polyprenyl-1,4-benzoquinol methylase: ubiE (LFA_3640).
8) 5-Methoxy-2-methyl-3-(all-trans-polyprenyl)benzene-1,4-diol <=> 3-Demethylubiquinol. 5-Methoxy-2-methyl-3-(all-trans-polyprenyl)benzene-1,4-diol + Reduced acceptor + Oxygen <=> 3-Demethylubiquinol + Acceptor + H2O (R12067, EC 1.14.99.60). Catalysed by 3-demethoxyubiquinol 3-hydroxylase: coq (LFA_0034).
9) 3-Demethylubiquinol <=> Ubiquinol. S-Adenosyl-L-methionine + 3-Demethylubiquinol <=> S-Adenosyl-L-homocysteine + Ubiquinol (R12657, EC 2.1.1.64). Catalysed by 2-polyprenyl-6-hydroxyphenyl methylase / 3-demethylubiquinone-9 3-methyltransferase: ubiG.

[Reaction sequence 52]
1) L-Glutamine <=> Carbamoyl phosphate. 2 ATP + L-Glutamine + HCO3- + H2O <=> 2 ADP + Orthophosphate + L-Glutamate + Carbamoyl phosphate (R00575, EC 6.3.5.5). Catalysed by carbamoyl-phosphate synthase large subunit: LFA_0593, carB (LFA_2561); carbamoyl-phosphate synthase small subunit: carA (LFA_2224).
2) Carbamoyl phosphate <=> N-Carbamoyl-L-aspartate. Carbamoyl phosphate + L-Aspartate <=> Orthophosphate + N-Carbamoyl-L-aspartate (R01397, EC 2.1.3.2). Catalysed by aspartate carbamoyltransferase catalytic subunit: pyrB (LFA_3398).
3) N-Carbamoyl-L-aspartate <=> (S)-Dihydroorotate. (S)-Dihydroorotate + H2O <=> N-Carbamoyl-L-aspartate (R01993, EC 3.5.2.3). Catalysed by dihydroorotase: pyrC (LFA_3737).
4) (S)-Dihydroorotate <=> Orotate. (S)-Dihydroorotate + Quinone <=> Orotate + Hydroquinone (R01868, EC 1.3.5.2). Catalysed by dihydroorotate dehydrogenase: pyrD (LFA_1966).
5) Orotate + 5-Phospho-alpha-D-ribose 1-diphosphate <=> Orotidine 5'-phosphate. Orotidine 5'-phosphate + Diphosphate <=> Orotate + 5-Phospho-alpha-D-ribose 1-diphosphate (R01870, EC 2.4.2.10). Catalysed by orotate phosphoribosyltransferase: pyrE (LFA_1159).
6) Orotidine 5'-phosphate <=> UMP. Orotidine 5'-phosphate <=> UMP + CO2 (R00965, EC 4.1.1.23). Catalysed by orotidine-5'-phosphate decarboxylase: pyrF (LFA_1371).

[Reaction sequence 53 (genes listed for only part of it)]
1) Sulfur-carrier protein <=> Adenylyl-[sulfur-carrier protein]. Reaction R07459. No gene is listed for this step.
2) Adenylyl-[sulfur-carrier protein] <=> Thiocarboxy-[sulfur-carrier protein]. Reaction R07461. No gene is listed for this step.
3) New starting compound: Glycine <=> Iminoglycine. Glycine + Oxygen <=> Iminoglycine + Hydrogen peroxide (R07463, EC 1.4.3.19). Catalysed by glycine oxidase: LFA_1458.
4) 1-Deoxy-D-xylulose 5-phosphate + Iminoglycine + Thiocarboxy-[sulfur-carrier protein] <=> 2-[(2R,5Z)-2-Carboxy-4-methylthiazol-5(2H)-ylidene]ethyl phosphate. 1-Deoxy-D-xylulose 5-phosphate + Iminoglycine + Thiocarboxy-[sulfur-carrier protein] <=> 2-[(2R,5Z)-2-Carboxy-4-methylthiazol-5(2H)-ylidene]ethyl phosphate + Sulfur-carrier protein + 2 H2O (R10247, EC 2.8.1.10). Catalysed by thiazole synthase: thiG (LFA_1456).
5) 2-[(2R,5Z)-2-Carboxy-4-methylthiazol-5(2H)-ylidene]ethyl phosphate <=> 2-(2-Carboxy-4-methylthiazol-5-yl)ethyl phosphate. Reaction R09977. No gene is listed for this step.
6) New starting compound: Aminoimidazole ribotide <=> 4-Amino-2-methyl-5-(phosphooxymethyl)pyrimidine. Aminoimidazole ribotide + S-Adenosyl-L-methionine <=> 4-Amino-2-methyl-5-(phosphooxymethyl)pyrimidine + 5'-Deoxyadenosine + L-Methionine + Formate + CO (R03472, EC 4.1.99.17). Catalysed by phosphomethylpyrimidine synthase: thiC (LFA_3095).
7) 4-Amino-2-methyl-5-(phosphooxymethyl)pyrimidine <=> 4-Amino-5-hydroxymethyl-2-methylpyrimidine diphosphate. Reaction R04509 (thiD), as in step 3 of reaction sequence 33.
8) 4-Amino-5-hydroxymethyl-2-methylpyrimidine diphosphate + 2-(2-Carboxy-4-methylthiazol-5-yl)ethyl phosphate <=> Thiamin monophosphate. 4-Amino-5-hydroxymethyl-2-methylpyrimidine diphosphate + 2-(2-Carboxy-4-methylthiazol-5-yl)ethyl phosphate <=> Thiamin monophosphate + Diphosphate + CO2 (R10712, EC 2.5.1.3). Catalysed by thiamine-phosphate pyrophosphorylase: thiE; hydroxymethylpyrimidine kinase / phosphomethylpyrimidine kinase / thiamine-phosphate diphosphorylase: thiD.
9) Thiamin monophosphate <=> Thiamin diphosphate. ATP + Thiamin monophosphate <=> ADP + Thiamin diphosphate (R00617, EC 2.7.4.16). Catalysed by thiamine-monophosphate kinase: thiL (LFA_2107).

[Reaction sequence 54]
1) L-Tyrosine <=> 3-(4-Hydroxyphenyl)pyruvate. L-Tyrosine + 2-Oxoglutarate <=> 3-(4-Hydroxyphenyl)pyruvate + L-Glutamate (R00734, EC 2.6.1.1, 2.6.1.9). Catalysed by aspartate aminotransferase: aspC (LFA_0094), LFA_0130; histidinol-phosphate aminotransferase: hisC.
2) 3-(4-Hydroxyphenyl)pyruvate <=> Homogentisate. 3-(4-Hydroxyphenyl)pyruvate + Oxygen <=> Homogentisate + CO2 (R02521, EC 1.13.11.27). Catalysed by 4-hydroxyphenylpyruvate dioxygenase: lly (LFA_2852).
3) Homogentisate <=> 4-Maleylacetoacetate. Homogentisate + Oxygen <=> 4-Maleylacetoacetate (R02519, EC 1.13.11.5). Catalysed by homogentisate 1,2-dioxygenase: hmgA (LFA_1230).
4) 4-Maleylacetoacetate <=> 4-Fumarylacetoacetate (R03181, EC 5.2.1.2). Catalysed by maleylacetoacetate isomerase: maiA (LFA_2854).
5) 4-Fumarylacetoacetate <=> Acetoacetate + Fumarate. Acetoacetate + Fumarate <=> 4-Fumarylacetoacetate + H2O (R01364, EC 3.7.1.2). Catalysed by fumarylacetoacetate (FAA) hydrolase: LFA_2853.

[Reaction sequence 55 (genes listed for only part of it)]
1) D-Erythrose 4-phosphate <=> 4-Phospho-D-erythronate. Reaction R01825. No gene is listed for this step.
2) 4-Phospho-D-erythronate <=> 2-Oxo-3-hydroxy-4-phosphobutanoate. 4-Phospho-D-erythronate + NAD+ <=> 2-Oxo-3-hydroxy-4-phosphobutanoate + NADH + H+ (R04210, EC 1.1.1.290). Catalysed by erythronate-4-phosphate dehydrogenase: pdxB (LFA_0990).
3) 2-Oxo-3-hydroxy-4-phosphobutanoate <=> O-Phospho-4-hydroxy-L-threonine. O-Phospho-4-hydroxy-L-threonine + 2-Oxoglutarate <=> 2-Oxo-3-hydroxy-4-phosphobutanoate + L-Glutamate (R05085, EC 2.6.1.52). Catalysed by phosphoserine aminotransferase: serC.
4) O-Phospho-4-hydroxy-L-threonine <=> 2-Amino-3-oxo-4-phosphonooxybutyrate. O-Phospho-4-hydroxy-L-threonine + NAD+ <=> 2-Amino-3-oxo-4-phosphonooxybutyrate + NADH + H+ (R05681, EC 1.1.1.262). Catalysed by 4-hydroxythreonine-4-phosphate dehydrogenase: pdxA (LFA_0310).
5) 2-Amino-3-oxo-4-phosphonooxybutyrate <=> 3-Amino-2-oxopropyl phosphate. 2-Amino-3-oxo-4-phosphonooxybutyrate <=> 3-Amino-2-oxopropyl phosphate + CO2 (R07406, EC 1.1.1.262). Catalysed by 4-hydroxythreonine-4-phosphate dehydrogenase: pdxA.
6) 3-Amino-2-oxopropyl phosphate <=> Pyridoxine phosphate. 3-Amino-2-oxopropyl phosphate + 1-Deoxy-D-xylulose 5-phosphate <=> Pyridoxine phosphate + Orthophosphate + 2 H2O (R05838, EC 2.6.99.2). Catalysed by pyridoxine 5-phosphate synthase: pdxJ (LFA_1022).
7) Pyridoxine phosphate <=> Pyridoxal phosphate. Reaction R00278. No gene is listed for this step.

[Reaction sequence 56 (genes listed for only part of it)]
1) Glycine + NAD+ <=> ADP-5-ethyl-4-methylthiazole-2-carboxylate. Reaction R10685. No gene is listed for this step.
2) ADP-5-ethyl-4-methylthiazole-2-carboxylate <=> 2-(2-Carboxy-4-methylthiazol-5-yl)ethyl phosphate. Reaction R10711. No gene is listed for this step.
3) New starting compound: Aminoimidazole ribotide <=> 4-Amino-2-methyl-5-(phosphooxymethyl)pyrimidine. Reaction R03472 (thiC), as in step 6 of reaction sequence 53.
4) 4-Amino-2-methyl-5-(phosphooxymethyl)pyrimidine <=> 4-Amino-5-hydroxymethyl-2-methylpyrimidine diphosphate. Reaction R04509 (thiD), as in step 3 of reaction sequence 33.
5) 4-Amino-5-hydroxymethyl-2-methylpyrimidine diphosphate + 2-(2-Carboxy-4-methylthiazol-5-yl)ethyl phosphate <=> Thiamin monophosphate. Reaction R10712 (thiE, thiD), as in step 8 of reaction sequence 53.
6) Thiamin monophosphate <=> Thiamine. Thiamin monophosphate + H2O <=> Thiamine + Orthophosphate (R02135, EC 3.1.3.100). Catalysed by ribosome biogenesis GTPase / thiamine phosphate phosphatase: rsgA (LFA_0316).
7) Thiamine <=> Thiamin diphosphate. ATP + Thiamine <=> AMP + Thiamin diphosphate (R00619, EC 2.7.6.2). Catalysed by thiamine pyrophosphokinase: TPK1 (LFA_0605).

[Reaction sequence 57 (genes listed for only part of it)]
1) Ammonia <=> L-Glutamine. ATP + L-Glutamate + Ammonia <=> ADP + Orthophosphate + L-Glutamine (R00253, EC 6.3.1.2). Catalysed by glutamine synthetase: glnA (LFA_1288), glnA (LFA_3111).
2) L-Glutamine <=> Carbamoyl phosphate. Reaction R00575 (LFA_0593, carB, carA), as in step 1 of reaction sequence 52.
3) Carbamoyl phosphate <=> L-Citrulline. Reaction R01398. No gene is listed for this step.
4) L-Citrulline <=> N-(L-Arginino)succinate. ATP + L-Citrulline + L-Aspartate <=> AMP + Diphosphate + N-(L-Arginino)succinate (R01954, EC 6.3.4.5). Catalysed by argininosuccinate synthase: argG (LFA_0147).
5) N-(L-Arginino)succinate <=> L-Arginine. N-(L-Arginino)succinate <=> Fumarate + L-Arginine (R01086, EC 4.3.2.1). Catalysed by argininosuccinate lyase: LFA_0146.
6) L-Arginine <=> CO2 + Ammonia. L-Arginine + 2 H2O <=> L-Ornithine + CO2 + 2 Ammonia (R13308, EC 3.5.3.27). Catalysed by arginine dihydrolase: LFA_1334.

[Reaction sequence 58 (genes listed for only part of it)]
1) L-Valine <=> 3-Methyl-2-oxobutanoic acid. L-Valine + 2-Oxoglutarate <=> 3-Methyl-2-oxobutanoic acid + L-Glutamate (R01214, EC 2.6.1.42). Catalysed by branched-chain amino acid aminotransferase: ilvE.
2) 3-Methyl-2-oxobutanoic acid <=> 2-Dehydropantoate. 5,10-Methylenetetrahydrofolate + 3-Methyl-2-oxobutanoic acid + H2O <=> Tetrahydrofolate + 2-Dehydropantoate (R01226, EC 2.1.2.11). Catalysed by 3-methyl-2-oxobutanoate hydroxymethyltransferase: panB (LFA_0413).
3) 2-Dehydropantoate <=> (R)-Pantoate. Reaction R02472. No gene is listed for this step.

Name of this pathway: Metabolic pathways - Legionella fallonii
KEGG pathway lfa01100
